One subsystem of all_models_refined (auz107/DS_Lab), a genome-scale metabolic model of Clostridium beijerinckii: 68 reactions and 189 genes.

reaction | equation | compartment | EC | gene rule | PMID
2DDGLCNex | 2ddglcn [extracellular space] + h [extracellular space] → 2ddglcn [cytosol] + h [cytosol] | several | - | Cbei_4007 or Cbei_2459 | -
4ABZex | 4abz [extracellular space] + h [extracellular space] → 4abz [cytosol] + h [cytosol] | several | - | - | -
ACETONEex | acetone [cytosol] → acetone [extracellular space] | several | - | - | -
ACGAMpts | acgam [extracellular space] + pep [cytosol] → acgam6p [cytosol] + pyr [cytosol] | several | - | Cbei_4532 | -
ACex | ac [cytosol] + h [cytosol] ⇌ ac [extracellular space] + h [extracellular space] | several | - | - | -
ARABabc | arab-L [extracellular space] + atp [cytosol] + h2o [cytosol] → adp [cytosol] + arab-L [cytosol] + h [cytosol] + pi [cytosol] | several | - | Cbei_1380 | -
ASCBex | ascb-L [extracellular space] + h [extracellular space] → ascb-L [cytosol] + h [cytosol] | several | - | Cbei_4067 or Cbei_1974 or Cbei_2547 | -
BTNex | btn [extracellular space] + h [extracellular space] → btn [cytosol] + h [cytosol] | several | - | - | -
BUTOHex | butoh [cytosol] → butoh [extracellular space] | several | - | - | -
BUTex | but [cytosol] + h [cytosol] ⇌ but [extracellular space] + h [extracellular space] | several | - | - | -
Cellobiose transport via PEPPyr PTS | celb [extracellular space] + pep [cytosol] → celb6p [cytosol] + pyr [cytosol] | several | - | Cbei_0950 or Cbei_1478 or Cbei_2665 or Cbei_2707 or Cbei_2813 or Cbei_4634 or Cbei_4638 or Cbei_4683 or Cbei_1475 or Cbei_1476 or Cbei_4635 or Cbei_4636 or Cbei_4639 or Cbei_4640 or Cbei_4684 or Cbei_4685 or Cbei_2499 or Cbei_2663 or Cbei_2666 or Cbei_0221 or Cbei_2740 or Cbei_0380 or Cbei_0758 or (Cbei_3811 and Cbei_3812) or (Cbei_4537 and Cbei_4538) or (Cbei_2708 and Cbei_2709) or (Cbei_0951 and Cbei_0952) | -
CITex | cit [extracellular space] → cit [cytosol] | several | - | Cbei_2041 or Cbei_3350 or Cbei_3522 | -
CO2ex | co2 [cytosol] → co2 [extracellular space] | several | - | - | -
ETOHex | etoh [cytosol] → etoh [extracellular space] | several | - | - | -
FORex | for [extracellular space] → for [cytosol] | several | - | Cbei_0782 | -
D-fructose transport via PEP:Pyr PTS | fru [extracellular space] + pep [cytosol] → f1p [cytosol] + pyr [cytosol] | several | - | Cbei_3874 or Cbei_4557 or Cbei_4560 or Cbei_2196 or Cbei_2199 or Cbei_1844 or Cbei_4914 or Cbei_2901 or Cbei_2903 or Cbei_2905 or Cbei_2906 or Cbei_0713 or Cbei_3344 or Cbei_0955 or Cbei_0958 or Cbei_0963 or Cbei_0966 or (Cbei_3871 and Cbei_3872) or (Cbei_4911 and Cbei_4912) | -
GALex | gal [extracellular space] → gal [cytosol] | several | - | Cbei_1280 | -
Galactose transport via PTS | gal [extracellular space] + pep [cytosol] → dgal6p [cytosol] + pyr [cytosol] | several | - | Cbei_4739 or Cbei_4757 | -
D-glucosamine transport via PEP:Pyr PTS | gam [extracellular space] + pep [cytosol] → gam6p [cytosol] + pyr [cytosol] | several | - | Cbei_0751 or Cbei_4533 or Cbei_4706 | -
GLCNex | glcn [extracellular space] → glcn [cytosol] | several | - | Cbei_4480 | -
D-glucose transport via ABC system | atp [cytosol] + glc-D [extracellular space] + h2o [cytosol] → adp [cytosol] + glc-D [cytosol] + h [cytosol] + pi [cytosol] | several | 3.6.3.17 | - | -
D-glucose transport via PEP:Pyr PTS | glc-D [extracellular space] + pep [cytosol] → g6p [cytosol] + pyr [cytosol] | several | - | Cbei_3768 or Cbei_3772 or Cbei_4533 or Cbei_4706 or Cbei_4804 or Cbei_4838 or Cbei_4977 or Cbei_5017 or Cbei_5019 or (Cbei_4982 and Cbei_4983) | -
Glycine betaine transport via ABC system | atp [cytosol] + glyb [extracellular space] + h2o [cytosol] → adp [cytosol] + glyb [cytosol] + h [cytosol] + pi [cytosol] | several | - | Cbei_2870 or Cbei_2871 or Cbei_3541 or Cbei_3542 or Cbei_3540 | -
Sn-Glycerol 3-phosphate transport via ABC system | atp [cytosol] + glyc3p [extracellular space] + h2o [cytosol] → adp [cytosol] + glyc3p [cytosol] + h [cytosol] + pi [cytosol] | several | 3.6.3.20 | Cbei_2423 | -
H2Oex | h2o [extracellular space] ⇌ h2o [cytosol] | several | - | - | -
H2ex | h2 [cytosol] → h2 [extracellular space] | several | - | - | -
Bicarbonate transport via ABC | atp [cytosol] + h2o [cytosol] + hco3 [extracellular space] → adp [cytosol] + h [cytosol] + hco3 [cytosol] + pi [cytosol] | several | - | Cbei_0611 or Cbei_0616 | -
L-histidine transport via ABC system | atp [cytosol] + h2o [cytosol] + his-L [extracellular space] → adp [cytosol] + h [cytosol] + his-L [cytosol] + pi [cytosol] | several | 3.6.3.21 | Cbei_1762 or Cbei_1767 or Cbei_2769 or Cbei_5042 or Cbei_1763 or Cbei_2768 or Cbei_5043 or Cbei_1764 or Cbei_2767 or Cbei_5044 or Cbei_1765 or Cbei_2766 or Cbei_5045 or Cbei_1766 or Cbei_2765 or Cbei_5046 | -
Habc | adp [cytosol] + 3 h [extracellular space] + pi [cytosol] → atp [cytosol] + 2 h [cytosol] + h2o [cytosol] | several | - | - | -
Hex | h [extracellular space] → h [cytosol] | several | - | Cbei_1594 or Cbei_4273 or Cbei_4831 | -
L-isoleucine transport via ABC system | atp [cytosol] + h2o [cytosol] + ile-L [extracellular space] → adp [cytosol] + h [cytosol] + ile-L [cytosol] + pi [cytosol] | several | - | Cbei_1762 or Cbei_1767 or Cbei_2769 or Cbei_5042 or Cbei_1763 or Cbei_2768 or Cbei_5043 or Cbei_1764 or Cbei_2767 or Cbei_5044 or Cbei_1765 or Cbei_2766 or Cbei_5045 or Cbei_1766 or Cbei_2765 or Cbei_5046 | -
IND3ACex | h [cytosol] + ind3ac [cytosol] → h [extracellular space] + ind3ac [extracellular space] | several | - | Cbei_1512 or Cbei_4179 or Cbei_2354 | -
LAC2ex | h [cytosol] + lac-L [cytosol] → h [extracellular space] + lac-L [extracellular space] | several | - | - | -
LCTSpts | lcts [extracellular space] + pep [cytosol] → lac6p [cytosol] + pyr [cytosol] | several | - | Cbei_1475 or Cbei_1476 or Cbei_4635 or Cbei_4636 or Cbei_4639 or Cbei_4640 or Cbei_4684 or Cbei_4685 or Cbei_2499 or Cbei_2663 or Cbei_2666 or Cbei_0221 or Cbei_2740 or Cbei_0380 or Cbei_0758 or (Cbei_3811 and Cbei_3812) or (Cbei_4537 and Cbei_4538) or (Cbei_2708 and Cbei_2709) or (Cbei_0951 and Cbei_0952) | -
L-leucine transport via ABC system | atp [cytosol] + h2o [cytosol] + leu-L [extracellular space] → adp [cytosol] + h [cytosol] + leu-L [cytosol] + pi [cytosol] | several | - | Cbei_1762 or Cbei_1767 or Cbei_2769 or Cbei_5042 or Cbei_1763 or Cbei_2768 or Cbei_5043 or Cbei_1764 or Cbei_2767 or Cbei_5044 or Cbei_1765 or Cbei_2766 or Cbei_5045 or Cbei_1766 or Cbei_2765 or Cbei_5046 | -
LYSex | lys-L [cytosol] → lys-L [extracellular space] | several | - | Cbei_2084 or Cbei_5090 or Cbei_3178 or Cbei_3414 | -
Maltose transport via PEP:Pyr PTS | malt [extracellular space] + pep [cytosol] → malt6p [cytosol] + pyr [cytosol] | several | - | Cbei_5019 or Cbei_3768 or Cbei_4982 or Cbei_5017 | -
D-mannose transport via PEP:Pyr PTS | man [extracellular space] + pep [cytosol] → man6p [cytosol] + pyr [cytosol] | several | - | Cbei_0712 or Cbei_0957 or Cbei_0965 or Cbei_2195 or Cbei_4558 or Cbei_4557 or Cbei_0711 or Cbei_0955 or Cbei_0963 or Cbei_1840 or Cbei_2199 or Cbei_2903 or Cbei_3873 or Cbei_4559 or Cbei_4913 or Cbei_3874 or Cbei_4558 or Cbei_2196 or Cbei_4914 or Cbei_2901 or Cbei_2906 or Cbei_0713 or Cbei_3344 or Cbei_0958 or Cbei_0966 or (Cbei_3871 and Cbei_3872) or (Cbei_4911 and Cbei_4912) | -
METabc | atp [cytosol] + h2o [cytosol] + met-D [extracellular space] → adp [cytosol] + h [cytosol] + met-D [cytosol] + pi [cytosol] | several | - | Cbei_0626 or Cbei_0638 or Cbei_0625 or Cbei_0637 or Cbei_0624 or Cbei_0636 | -
Mannitol transport via PEP:Pyr PTS | mnl [extracellular space] + pep [cytosol] → mnl1p [cytosol] + pyr [cytosol] | several | - | Cbei_0242 or Cbei_0244 or Cbei_0527 | -
NH42ex | nh4 [extracellular space] → nh4 [cytosol] | several | - | - | -
NH4ex | h [cytosol] + 2 nh4 [extracellular space] → h [extracellular space] + 2 nh4 [cytosol] | several | - | - | -
NO2ex | no2 [extracellular space] → no2 [cytosol] | several | - | Cbei_0782 | -
NO3abc | atp [cytosol] + h2o [cytosol] + no3 [extracellular space] → adp [cytosol] + h [cytosol] + no3 [cytosol] + pi [cytosol] | several | - | Cbei_0611 or Cbei_0616 or Cbei_0604 or Cbei_0877 or Cbei_1038 or Cbei_1941 or Cbei_2091 or Cbei_3332 or Cbei_0614 or Cbei_0615 or Cbei_0935 or Cbei_1039 or Cbei_1939 or Cbei_1940 or Cbei_2090 or Cbei_3333 or Cbei_0606 or Cbei_0610 or Cbei_0934 or Cbei_1040 or Cbei_1938 or Cbei_2089 or Cbei_3331 | -
NO3ex | no3 [extracellular space] → no3 [cytosol] | several | - | Cbei_1038 | -
PI2ex | h [extracellular space] + pi [extracellular space] → h [cytosol] + pi [cytosol] | several | - | - | -
Phosphate transport via ABC system | atp [cytosol] + h2o [cytosol] + pi [extracellular space] → adp [cytosol] + h [cytosol] + 2 pi [cytosol] | several | 3.6.3.27 | Cbei_1127 or (Cbei_1128 and Cbei_1129 and Cbei_1130) | -
PIex | pi [extracellular space] → pi [cytosol] | several | - | Cbei_1775 | -
L-proline transport via ABC system | atp [cytosol] + h2o [cytosol] + pro-L [extracellular space] → adp [cytosol] + h [cytosol] + pi [cytosol] + pro-L [cytosol] | several | - | Cbei_2871 | -
Putrescine transport via ABC system | atp [cytosol] + h2o [cytosol] + ptrc [extracellular space] → adp [cytosol] + h [cytosol] + pi [cytosol] + ptrc [cytosol] | several | 3.6.3.31 | Cbei_4940 or Cbei_4941 or Cbei_4938 or Cbei_4939 | -
D-ribose transport via ABC system | atp [cytosol] + h2o [cytosol] + rib-D [extracellular space] → adp [cytosol] + h [cytosol] + pi [cytosol] + rib-D [cytosol] | several | 3.6.3.17 | Cbei_2377 or Cbei_4429 or Cbei_4463 or Cbei_4966 or Cbei_4967 or Cbei_4968 | -
SALCNpts | pep [cytosol] + salcn [extracellular space] → pyr [cytosol] + salc6p [cytosol] | several | - | Cbei_0699 or Cbei_3768 or Cbei_4982 or Cbei_5017 | -
D-sorbitol transport via PEP:Pyr PTS | pep [cytosol] + sbt-D [extracellular space] → pyr [cytosol] + sbt6p [cytosol] | several | - | Cbei_0339 or Cbei_0336 or Cbei_0337 | -
SO4abc | atp [cytosol] + h2o [cytosol] + so4 [extracellular space] → adp [cytosol] + h [cytosol] + pi [cytosol] + so4 [cytosol] | several | - | Cbei_4193 or Cbei_4194 or Cbei_0604 or Cbei_0877 or Cbei_1038 or Cbei_1941 or Cbei_2091 or Cbei_3332 or Cbei_0614 or Cbei_0615 or Cbei_0935 or Cbei_1039 or Cbei_1939 or Cbei_1940 or Cbei_2090 or Cbei_3333 or Cbei_0606 or Cbei_0610 or Cbei_0934 or Cbei_1040 or Cbei_1938 or Cbei_2089 or Cbei_3331 or (Cbei_4190 and Cbei_4191 and Cbei_4192) | -
SO4ex | so4 [extracellular space] → so4 [cytosol] | several | - | Cbei_5036 | -
Spermidine transport via ABC system | atp [cytosol] + h2o [cytosol] + spmd [extracellular space] → adp [cytosol] + h [cytosol] + pi [cytosol] + spmd [cytosol] | several | 3.6.3.31 | Cbei_4940 or Cbei_4941 or Cbei_4938 or Cbei_4939 | -
SUCCex | h [extracellular space] + succ [extracellular space] ⇌ h [cytosol] + succ [cytosol] | several | - | - | -
SUCRpts | pep [cytosol] + sucr [extracellular space] → pyr [cytosol] + suc6p [cytosol] | several | - | Cbei_5012 or Cbei_1918 | -
Taurine transport via ABC system | atp [cytosol] + h2o [cytosol] + taur [extracellular space] → adp [cytosol] + h [cytosol] + pi [cytosol] + taur [cytosol] | several | 3.6.3.36 | Cbei_0604 or Cbei_0877 or Cbei_1038 or Cbei_1941 or Cbei_2091 or Cbei_3332 or Cbei_0614 or Cbei_0615 or Cbei_0935 or Cbei_1039 or Cbei_1939 or Cbei_1940 or Cbei_2090 or Cbei_3333 or Cbei_0606 or Cbei_0610 or Cbei_0934 or Cbei_1040 or Cbei_1938 or Cbei_2089 or Cbei_3331 | -
THMex | thm [extracellular space] → thm [cytosol] | several | - | Cbei_0066 | -
L-threonine transport via ABC system | atp [cytosol] + h2o [cytosol] + thr-L [extracellular space] → adp [cytosol] + h [cytosol] + pi [cytosol] + thr-L [cytosol] | several | - | Cbei_1762 or Cbei_1767 or Cbei_2769 or Cbei_5042 or Cbei_1763 or Cbei_2768 or Cbei_5043 or Cbei_1764 or Cbei_2767 or Cbei_5044 or Cbei_1765 or Cbei_2766 or Cbei_5045 or Cbei_1766 or Cbei_2765 or Cbei_5046 | -
Trehalose transport via PEP:Pyr PTS | pep [cytosol] + tre [extracellular space] → pyr [cytosol] + tre6p [cytosol] | several | 2.7.1.69 | Cbei_2320 or Cbei_3768 or Cbei_4982 or Cbei_5017 | -
TRPex | trp-L [extracellular space] → trp-L [cytosol] | several | - | Cbei_0652 | -
URAex | h [extracellular space] + ura [extracellular space] → h [cytosol] + ura [cytosol] | several | - | Cbei_4067 or Cbei_1974 or Cbei_2547 | -
L-valine transport via ABC system | atp [cytosol] + h2o [cytosol] + val-L [extracellular space] → adp [cytosol] + h [cytosol] + pi [cytosol] + val-L [cytosol] | several | - | Cbei_1762 or Cbei_1767 or Cbei_2769 or Cbei_5042 or Cbei_1763 or Cbei_2768 or Cbei_5043 or Cbei_1764 or Cbei_2767 or Cbei_5044 or Cbei_1765 or Cbei_2766 or Cbei_5045 or Cbei_1766 or Cbei_2765 or Cbei_5046 | -
XAN1ex | h [extracellular space] + xan [extracellular space] → h [cytosol] + xan [cytosol] | several | - | Cbei_4067 or Cbei_1974 or Cbei_2547 | -
XAN2ex | ura [extracellular space] + xan [extracellular space] → ura [cytosol] + xan [cytosol] | several | - | Cbei_1715 or Cbei_1981 or Cbei_2426 | -
D-xylose transport via ABC system | atp [cytosol] + h2o [cytosol] + xyl-D [extracellular space] → adp [cytosol] + h [cytosol] + pi [cytosol] + xyl-D [cytosol] | several | - | Cbei_2380 or Cbei_2382 or Cbei_2381 | -

Subsystem: Transport Reaction